One subsystem of Path2Models BMID000000142719, a genome-scale metabolic model of Pleurocapsa sp. PCC 7327: 1 reaction and 2 genes.
The model assigns no subsystems; reactions are grouped by the KEGG pathway of their KEGG reaction, so a group may be only a fragment of its pathway. Arrows are two-way because the pipeline did not curate directions.

1. ATP:D-glucose 6-phosphotransferase, EC 2.7.1.1, 2.7.1.2
   H(+) + beta-D-glucose 6-phosphate(2-) + ADP ⇌ ATP + D-glucopyranose  (intracellular)
   Genes: Ple7327_2450 or Ple7327_4670
   KEGG R00299

Genes: Ple7327_2450, Ple7327_4670

Subsystem: Butirosin and neomycin biosynthesis